Aminosugar metabolism in Enterococcus faecium UAA407
Subsystem of AGORA2 Enterococcus faecium UAA407, a genome-scale metabolic model of Enterococcus faecium UAA407, version 2.01. It holds 11 reactions and 12 genes.

1. N-Acetylglucosamine Kinase (ACGAMK), EC 2.7.1.59
   N-acetyl-D-glucosamine + ATP -> N-acetyl-D-glucosamine 6-phosphate(2-) + ADP + H+  (cytosol)
   Rhea 17420; KEGG R01201; MetaNetX MNXR95249

2. N-Acetylglucosamine-6-Phosphate Deacetylase (AGDC), EC 3.5.1.25
   N-acetyl-D-glucosamine 6-phosphate(2-) + H2O -> Acetate + D-Glucosamine 6-phosphate  (cytosol)
   Genes: UIS_RS16410
   Rhea 22939; KEGG R02059; MetaNetX MNXR95528

3. Glucosamine-6-Phosphate Deaminase (G6PDA), EC 3.5.99.6
   D-Glucosamine 6-phosphate + H2O -> D-Fructose 6-phosphate + Ammonium  (cytosol)
   Genes: UIS_RS06060
   Rhea 12175; KEGG R00765; MetaNetX MNXR99905

4. Glutamine-Fructose-6-Phosphate Transaminase (GF6PTA), EC 2.6.1.16
   D-Fructose 6-phosphate + L-glutamine -> D-Glucosamine 6-phosphate + L-glutamate  (cytosol)
   Genes: 1158636.3.1704.peg
   MetaNetX MNXR100107

5. N-acetylmannosamine 6-phosphate epimerase (AMANAPEr), EC 5.1.3.9
   N-acetyl-D-mannosamine 6-phosphate(2-) <-> N-acetyl-D-glucosamine 6-phosphate(2-)  (cytosol)
   Genes: UIS_RS13705 or UIS_RS15110
   MetaNetX MNXR81674

6. N-Acetyl-D-Mannosamine Kinase (AMANK), EC 2.7.1.60
   N-acetyl-D-mannosamine + ATP -> N-acetyl-D-mannosamine 6-phosphate(2-) + ADP + H+  (cytosol)
   Genes: UIS_RS14805 or UIS_RS10125
   Rhea 25256; KEGG R02705; MetaNetX MNXR95805

7. UDP-N-Acetylglucosamine Diphosphorylase (UAGDP), EC 2.7.7.23
   N-Acetyl-D-glucosamine 1-phosphate + H+ + UTP -> Diphosphate + UDP-N-acetyl-alpha-D-glucosamine(2-)  (cytosol)
   Genes: 1158636.3.2676_5_4.peg
   MetaNetX MNXR105033

8. UDP-N-acetylglucosamine 2-epimerase (UAG2E), EC 5.1.3.14
   UDP-N-acetyl-alpha-D-glucosamine(2-) <-> UDP-N-acetyl-D-mannosamine  (cytosol)
   MetaNetX MNXR55976

9. beta-1,4-N-acetylmannosaminyltransferase (UACMAMAT), EC 2.4.1.187
   UDP-N-acetyl-D-mannosamine + Undecaprenyl diphospho N-acetyl-glucosamine <-> N-Acetyl-beta-D-mannosaminyl-1,4-N-acetyl-D- glucosaminyldiphosphoundecaprenol + H+ + UDP  (cytosol)
   MetaNetX MNXR71097

10. UDP-N-Acetylglucosamine 4-Epimerase (UAG4E), EC 5.1.3.7
   UDP-N-acetyl-alpha-D-glucosamine(2-) <-> UDP-N-acetyl-D-galactosamine(2-)  (cytosol)
   Genes: UIS_RS12805 or UIS_RS13545
   MetaNetX MNXR55978

11. UDP-N-acetylglucosamine 1-carboxyvinyltransferase (EC 2.5.1.7) (UAGCVT_r)
   Phosphoenolpyruvate + UDP-N-acetyl-alpha-D-glucosamine(2-) <-> phosphate + UDP-N-acetyl-3-O-(1-carboxyvinyl)-D-glucosamine  (cytosol)
   Genes: UIS_RS10105 or UIS_RS12170
   MetaNetX MNXR55980

Genes: UIS_RS16410, UIS_RS13705, UIS_RS15110, UIS_RS14805, UIS_RS10125, UIS_RS06060, 1158636.3.1704.peg, UIS_RS12805, UIS_RS13545, UIS_RS10105, UIS_RS12170, 1158636.3.2676_5_4.peg